AGORA2 Salmonella enterica subsp enterica serovar Agona str 58 E 08: Flavonoid, isoflavonoid, and polyphenol metabolism
Organism: Salmonella enterica subsp enterica serovar Agona str 58 E 08
22 reactions and 21 genes.

1. S-Adenosyl-L-methionine:zymosterol C-methyltransferase (AMZMT)
   S-Adenosyl-L-methionine + zymosterol <=> S-Adenosyl-L-homocysteine + Fecosterol + H+  (cytosol)
   Genes: SA58_RS07790 or WP_000816247.1

2. S-Adenosyl-L-methionine:bergaptol O-methyltransferase (BRGPTLMT)
   S-Adenosyl-L-methionine + Bergaptol <=> S-Adenosyl-L-homocysteine + Bergapten + H+  (cytosol)
   Genes: WP_006493488.1

3. S-Adenosyl-L-methionine: Cycloartenol Methyltransferase (CARTNLMT)
   S-Adenosyl-L-methionine + Cycloartenol <=> 24-Methylenecycloartanol + S-Adenosyl-L-homocysteine + H+  (cytosol)
   Genes: SA58_RS07790 or WP_000816247.1

4. S-Adenosyl-L-methionine:cytochrome-c-L-lysine N6-methyltransferase (CCLYSMT)
   Protein N6,N6-dimethyl-L-lysine + S-Adenosyl-L-methionine <=> Protein N6,N6,N6-trimethyl-L-lysine + S-Adenosyl-L-homocysteine  (cytosol)
   Genes: SA58_RS18045

5. S-Adenosyl-L-methionine:calmodulin-L-lysine N6-methyltransferase (CLYSMT)
   S-Adenosyl-L-methionine + Calmodulin L-lysine <=> S-Adenosyl-L-homocysteine + Calmodulin N6-methyl-L-lysine + H+  (cytosol)
   Genes: SA58_RS18045

6. S-adenosyl-L-methionine:16-methoxy-2,3-dihydro-3-hydroxytabersonine N-methyltransferase (MDHHTMT)
   16-Methoxy-2,3-dihydro-3-hydroxytabersonine + S-Adenosyl-L-methionine <=> S-Adenosyl-L-homocysteine + Deacetoxyvindoline + H+  (cytosol)
   Genes: SA58_RS26680 or WP_000805486.1

7. S-Adenosyl-L-methionine:5,7,4-trihydroxyflavone 4-O-methyltransferase (SMTHFMT)
   S-Adenosyl-L-methionine + Apigenin <=> Acacetin + S-Adenosyl-L-homocysteine + H+  (cytosol)
   Genes: WP_000098879.1 or SA58_RS11990

8. hydroxycinnamoyl-CoA:anthocyanidin 3,5-diglucoside 5-O-glucoside-6-O-hydroxycinnamoyltransferase (HCCOAHCLT)
   Caffeoyl-CoA + Pelargonidin 3,5-di-beta-D-glucoside <=> CoA + H+ + Pelargonidin 3-glucoside 5-caffeoylglucoside  (cytosol)
   Genes: SA58_RS26270

9. hydroxycinnamoyl-CoA:anthocyanidin 3,5-diglucoside 5-O-glucoside-6-O-hydroxycinnamoyltransferase (HCCOAHCMLT)
   Caffeoyl-CoA + Delphinidin 3,5-diglucoside <=> CoA + Delphinidin 3-glucoside 5-caffoyl-glucoside + H+  (cytosol)
   Genes: SA58_RS26270

10. hydroxycinnamoyl-CoA:anthocyanidin 3,5-diglucoside 5-O-glucoside-6-O-hydroxycinnamoyltransferase (HCCOAHCT)
   4-coumaroyl-CoA(4-) + Pelargonidin 3,5-di-beta-D-glucoside <=> Pelargonidin 3-O-beta-D-glucoside 5-O-(6-coumaroyl-beta-D-glucoside) + CoA  (cytosol)
   Genes: SA58_RS26270

11. hydroxycinnamoyl-CoA:anthocyanidin 3,5-diglucoside 5-O-glucoside-6-O-hydroxycinnamoyltransferase (HCLCOAHCT)
   4-coumaroyl-CoA(4-) + Delphinidin 3,5-diglucoside <=> Delphinidin 3-O-beta-D-glucoside 5-O-(6-coumaroyl-beta-D-glucoside) + CoA  (cytosol)
   Genes: SA58_RS26270

12. hydroxycinnamoyl-CoA:anthocyanidin 3,5-diglucoside 5-O-glucoside-6-O-hydroxycinnamoyltransferase (HCMLCOAHCLT)
   Caffeoyl-CoA + Cyanin <=> Cyanidin 3-glucoside 5-caffeoylglucoside + CoA + H+  (cytosol)
   Genes: SA58_RS26270

13. hydroxycinnamoyl-CoA:anthocyanidin 3,5-diglucoside 5-O-glucoside-6-O-hydroxycinnamoyltransferase (HCMLCOAHCT)
   4-coumaroyl-CoA(4-) + Cyanin <=> Cyanidin 3-O-beta-D-glucoside 5-O-(6-coumaroyl-beta-D-glucoside) + CoA  (cytosol)
   Genes: SA58_RS26270

14. Kievitone-hydrate hydro-lyase (KVTNHHL)
   Kievitone hydrate <=> H2O + Kievitone  (cytosol)
   Genes: SA58_RS19770

15. 4-Methylumbelliferyl-acetate acylhydrolase (MBFRLAAH)
   4-Methylumbelliferyl acetate + H2O <=> Acetate + H+ + Hymecromone  (cytosol)
   Genes: WP_000801780.1 or SA58_RS10795

16. Malonyl-CoA:anthranilate N-malonyltransferase (MCOAMT)
   anthranilate + Malonyl-CoA <=> CoA + N-Malonylanthranilate  (cytosol)
   Genes: SA58_RS25530 or WP_001186676.1

17. (R)-mandelate:NAD+ 2-oxidoreductase (MNDLTOR)
   NAD+ + (R)-Mandelate <=> Benzoylformate + H+ + NADH  (cytosol)
   Genes: WP_001289141.1 or WP_000799940.1 or SA58_RS15025

18. quercetin:oxygen 2,3-oxidoreductase (decyclizing) (QRCTNOR)
   O2 + Quercetin <=> 2-Protocatechoylphloroglucinolcarboxylate + carbon monoxide  (cytosol)
   Genes: WP_000639780.1 or WP_000809966.1

19. (R)-(+)-Citronellal:NAD+ Oxidoreductase (RCTRNLOR)
   H2O + NAD+ + (R)-(+)-Citronellal <=> Citronellate + 2 H+ + NADH  (cytosol)
   Genes: WP_001289141.1 or WP_000799940.1 or SA58_RS15025

20. (S)-(-)-Citronellal:NAD+ Oxidoreductase (SCTRNLOR)
   H2O + NAD+ + (S)-3,7-Dimethyloct-6-enal <=> Citronellate + 2 H+ + NADH  (cytosol)
   Genes: SA58_RS15025 or WP_000799940.1 or WP_001289141.1

21. violaxanthin-neoxanthin isomerase (epoxide-opening) (VXNTHNNI)
   Violaxanthin <=> Neoxanthin  (cytosol)
   Genes: SA58_RS18500 or SA58_RS27040

22. violaxanthin-neoxanthin isomerase (epoxide-opening) (VXTHNNXI)
   9-cis-Neoxanthin <=> 9-cis-Violaxanthin  (cytosol)
   Genes: SA58_RS18500 or SA58_RS27040